A KEGG organism pathway
Organism: Alteromonas mediterranea UM7 (Prokaryotes > Bacteria > other Gammaproteobacteria > Alteromonas)
Projected from a reference pathway through KEGG orthologs, so not all of it need apply to this organism.

Reactions:
Homogentisate => 4-Maleylacetoacetate. Homogentisate + Oxygen <=> 4-Maleylacetoacetate (R02519, EC 1.13.11.5). Catalysed by homogentisate 1,2-dioxygenase: I635_07895.
4-Maleylacetoacetate <=> 4-Fumarylacetoacetate (R03181, EC 5.2.1.2). Catalysed by maleylacetoacetate isomerase: I635_05540.
4-Fumarylacetoacetate => Fumarate + Acetoacetate. Acetoacetate + Fumarate <=> 4-Fumarylacetoacetate + H2O (R01364, EC 3.7.1.2). Catalysed by fumarylacetoacetate (FAA) hydrolase: I635_05535.
Acrylamide => Acrylic acid. Acrylic acid + Ammonia <=> Acrylamide + H2O (R05551, EC 3.5.1.4). Catalysed by amidase: I635_19415, I635_08110.
2-Phenylacetamide => Phenylacetic acid. 2-Phenylacetamide + H2O <=> Phenylacetic acid + Ammonia (R02540, EC 3.5.1.4). Catalysed by amidase: I635_19415, I635_08110.

The pathway described above: Styrene degradation - Alteromonas mediterranea UM7
KEGG pathway amai00643
Class: Metabolism > Xenobiotics biodegradation and metabolism
